Xylan Metabolism in an organism or community that the file does not name
Subsystem of SRR9205539.asm1 (Gibbons-Lab/2021_microbiome_course_data), a genome-scale metabolic model of an organism or community that the file does not name. It holds 4 reactions and 2 genes.
The model file names no subsystems; reactions are grouped by the subsystem or pathway that their identifiers have in BiGG, VMH, KEGG or MetaCyc, so a group may be only a fragment of its pathway.

reaction | equation | compartment | EC | gene rule | PMID
Alpha-glucuronidase, de-branching xylan | H2O + Xylan (4 backbone units, 1 glcur side chain) ⇌ D-Glucuronate + Xylotetraose | cytosol | - | - | -
Exo-xylosidase | 3 H2O + Xylotetraose ⇌ 4 D-Xylose | cytosol | - | k141_39_175 or k141_5_68 | -
Exo-xylosidase | 2 H2O + Xylotriose ⇌ 3 D-Xylose | cytosol | - | k141_39_175 or k141_5_68 | -
Exo-xylosidase | H2O + Xylobiose ⇌ 2 D-Xylose | cytosol | - | k141_39_175 or k141_5_68 | -